One subsystem of 556261.0 (lanl/friendlyNets), a genome-scale metabolic model of Clostridium sp. D5: 3 reactions and 15 genes.
The model file names no subsystems; reactions are grouped by the subsystem or pathway that their identifiers have in BiGG, VMH, KEGG or MetaCyc, so a group may be only a fragment of its pathway.

reaction | equation | compartment | EC | gene rule | PMID
Sedoheptulose 1,7-bisphosphate D-glyceraldehyde-3-phosphate-lyase | Sedoheptulose 1,7-bisphosphate ⇌ D-Erythrose4-phosphate + Glycerone-phosphate | cytosol | 4.1.2.-, 4.1.2.13 | EGB90551.1 or EGB91698.1 or EGB92983.1 or EGB94129.1 or EGB94507.1 or EGB93555.1 or EGB94107.1 | -
D-Fructose 6-phosphate:D-glyceraldehyde-3-phosphate glycolaldehyde transferase | D-fructose-6-phosphate + Glyceraldehyde3-phosphate ⇌ D-Xylulose5-phosphate + D-Erythrose4-phosphate | cytosol | 2.2.1.1 | EGB93945.1 or EGB94494.1 or EGB91864.1 or EGB91215.1 or EGB94495.1 or EGB91214.1 or EGB91863.1 or EGB92361.1 | -
D-fructose-6-phosphate D-erythrose-4-phosphate-lyase (adding phosphate, acetyl-phosphate-forming) | 6-O-phosphonato-beta-D-fructofuranose + Phosphate → H2O + Acetylphosphate + D-Erythrose4-phosphate | cytosol | 4.1.2.22 | - | -

Genes: EGB90551.1, EGB91698.1, EGB92983.1, EGB94129.1, EGB94507.1, EGB93555.1, EGB94107.1, EGB93945.1, EGB94494.1, EGB91864.1, EGB91215.1, EGB94495.1, EGB91214.1, EGB91863.1, EGB92361.1

Subsystem: Carbon fixation in photosynthetic organisms